One subsystem of Lactobacillus parafarraginis F0439 (Tjmoutinho/Lactobacillus), a genome-scale metabolic model of Lentilactobacillus parafarraginis F0439: 7 reactions and 8 genes.
The model file names no subsystems; reactions are grouped by the subsystem or pathway that their identifiers have in BiGG, VMH, KEGG or MetaCyc, so a group may be only a fragment of its pathway.

- ATP + Thiamin <=> AMP + TPP + H+ in the cytosol. ATP:thiamine diphosphotransferase (EC 2.7.6.2), encoded by 797515_._3_._peg_._2308.
- ATP + H+ + Thiamine phosphate <=> ADP + TPP in the cytosol. ATP:thiamin-phosphate phosphotransferase (EC 2.7.4.16), encoded by 797515_._3_._peg_._2380.
- H2O + Thiamin => H+ + Toxopyrimidine + 4-Methyl-5--2-hydroxyethyl-thiazole in the cytosol. Thiamin hydrolase (EC 3.5.99.2), encoded by 797515_._3_._peg_._1161.
- ATP + Toxopyrimidine <=> ADP + H+ + 4-Amino-5-phosphomethyl-2-methylpyrimidine in the cytosol. ATP:4-amino-5-hydroxymethyl-2-methylpyrimidine 5-phosphotransferase (EC 2.7.1.49), encoded by 797515_._3_._peg_._1324 or 797515_._3_._peg_._1471.
- ATP + H+ + 4-Amino-5-phosphomethyl-2-methylpyrimidine <=> ADP + 4-Amino-2-methyl-5-diphosphomethylpyrimidine in the cytosol. ATP:4-amino-2-methyl-5-phosphomethylpyrimidine phosphotransferase (EC 2.7.4.7), encoded by 797515_._3_._peg_._1324 or 797515_._3_._peg_._1471.
- 4-Methyl-5--2-phosphoethyl-thiazole + 4-Amino-2-methyl-5-diphosphomethylpyrimidine <=> PPi + Thiamine phosphate in the cytosol. 2-methyl-4-amino-5-hydroxymethylpyrimidine-diphosphate:4-methyl-5-(2-phosphoethyl)-thiazole 2-methyl-4-aminopyridine-5-methenyltransferase (EC 2.5.1.3), encoded by 797515_._3_._peg_._1323 or 797515_._3_._peg_._1347.
- ATP + 4-Methyl-5--2-hydroxyethyl-thiazole <=> ADP + H+ + 4-Methyl-5--2-phosphoethyl-thiazole in the cytosol. ATP:4-methyl-5-(2-hydroxyethyl)-thiazole 2-phosphotransferase (EC 2.7.1.50), encoded by 797515_._3_._peg_._1325.

Subsystem: Thiamine metabolism